One subsystem of ecYeastGEM_LpH (SysBioChalmers/workshops), a genome-scale metabolic model of Saccharomyces cerevisiae S288C: 48 reactions and 20 genes.

1. 5-formethyltetrahydrofolate cyclo-ligase (No1)
   5-formyltetrahydrofolic acid + ATP + 0.00027778 prot_P40099 -> 5,10-methenyl-THF + ADP + phosphate  (cytoplasm)
   Genes: FAU1 [YER183C]

2. methenyltetrahydrofolate cyclohydrolase (No1)
   5,10-methenyl-THF + H2O + 3.2015e-07 prot_P07245 -> 10-formyl-THF + H+  (cytoplasm)
   Genes: ADE3 [YGR204W]

3. glycinamide ribotide transformylase (No1)
   10-formyl-THF + 5-phospho-ribosyl-glycineamide + 3.7037e-05 prot_P04161 -> 5'-phosphoribosyl-N-formylglycineamide + H+ + THF  (cytoplasm)
   Genes: ADE8 [YDR408C]

4. formate-tetrahydrofolate ligase (No1)
   ATP + formate + THF + 4.5687e-05 prot_P07245 -> 10-formyl-THF + ADP + phosphate  (cytoplasm)
   Genes: ADE3 [YGR204W]

5. phosphoribosylaminoimidazolecarboxamide formyltransferase (arm)
   10-formyl-THF + AICAR -> pmet_r_0912  (cytoplasm)
   Genes: ADE16 [YLR028C] or ADE17 [YMR120C]

6. phosphoribosylaminoimidazolecarboxamide formyltransferase (No1)
   3.23e-05 prot_P54113 + pmet_r_0912 -> phosphoribosyl-formamido-carboxamide + THF  (cytoplasm)
   Genes: ADE16 [YLR028C]

7. inosine monophosphate cyclohydrolase (arm)
   phosphoribosyl-formamido-carboxamide -> pmet_r_0570  (cytoplasm)
   Genes: ADE16 [YLR028C] or ADE17 [YMR120C]

8. inosine monophosphate cyclohydrolase (No1)
   pmet_r_0570 + 3.23e-05 prot_P54113 -> H2O + IMP  (cytoplasm)
   Genes: ADE16 [YLR028C]

9. inosine monophosphate cyclohydrolase (reversible) (arm)
   H2O + IMP -> pmet_r_0570_REV  (cytoplasm)
   Genes: ADE16 [YLR028C] or ADE17 [YMR120C]

10. inosine monophosphate cyclohydrolase (reversible) (No1)
   3.23e-05 prot_P54113 + pmet_r_0570_REV -> phosphoribosyl-formamido-carboxamide  (cytoplasm)
   Genes: ADE16 [YLR028C]

11. phosphoribosylaminoimidazolecarboxamide formyltransferase (reversible) (arm)
   phosphoribosyl-formamido-carboxamide + THF -> pmet_r_0912_REV  (cytoplasm)
   Genes: ADE16 [YLR028C] or ADE17 [YMR120C]

12. phosphoribosylaminoimidazolecarboxamide formyltransferase (reversible) (No1)
   3.23e-05 prot_P54113 + pmet_r_0912_REV -> 10-formyl-THF + AICAR  (cytoplasm)
   Genes: ADE16 [YLR028C]

13. formate-tetrahydrofolate ligase (reversible) (No1)
   10-formyl-THF + ADP + phosphate + 3.2015e-07 prot_P07245 -> ATP + formate + THF  (cytoplasm)
   Genes: ADE3 [YGR204W]

14. glycine hydroxymethyltransferase (No1)
   L-serine + THF + 1.8519e-05 prot_P37291 -> 5,10-methylenetetrahydrofolate + H2O + L-glycine  (cytoplasm)
   Genes: SHM2 [YLR058C]

15. 5,10-methylenetetrahydrofolate reductase (NADPH) (arm)
   5,10-methylenetetrahydrofolate + 2 H+ + NADPH -> pmet_r_0080  (cytoplasm)
   Genes: MET13 [YGL125W] or MET12 [YPL023C]

16. 5,10-methylenetetrahydrofolate reductase (NADPH) (No1)
   pmet_r_0080 + 1.7361e-06 prot_P53128 -> 5-methyltetrahydrofolate + NADP(+)  (cytoplasm)
   Genes: MET13 [YGL125W]

17. methylenetetrahydrofolate dehydrogenase (NADP) (No1)
   5,10-methylenetetrahydrofolate + NADP(+) + 3.2015e-07 prot_P07245 -> 5,10-methenyl-THF + NADPH  (cytoplasm)
   Genes: ADE3 [YGR204W]

18. methylenetetrahydrofolate dehydrogenase (NADP) (reversible) (No1)
   5,10-methenyl-THF + NADPH + 3.2015e-07 prot_P07245 -> 5,10-methylenetetrahydrofolate + NADP(+)  (cytoplasm)
   Genes: ADE3 [YGR204W]

19. methylenetetrahydrofolate dehydrogenase (NAD) (No1)
   5,10-methylenetetrahydrofolate + NAD + 9.6451e-06 prot_Q02046 -> 5,10-methenyl-THF + NADH  (cytoplasm)
   Genes: MTD1 [YKR080W]

20. thymidylate synthase (No1)
   5,10-methylenetetrahydrofolate + dUMP + 5.787e-06 prot_P06785 -> dihydrofolic acid + dTMP  (cytoplasm)
   Genes: CDC21 [YOR074C]

21. dihydrofolate reductase (No1)
   dihydrofolic acid + H+ + NADPH + 4.5612e-06 prot_P07807 -> NADP(+) + THF  (cytoplasm)
   Genes: DFR1 [YOR236W]

22. glycine hydroxymethyltransferase (reversible) (No1)
   5,10-methylenetetrahydrofolate + H2O + L-glycine + 1.7581e-05 prot_P37291 -> L-serine + THF  (cytoplasm)
   Genes: SHM2 [YLR058C]

23. 5,10-methylenetetrahydrofolate reductase (NADPH) (No2)
   pmet_r_0080 + 1.7361e-06 prot_P46151 -> 5-methyltetrahydrofolate + NADP(+)  (cytoplasm)
   Genes: MET12 [YPL023C]

24. methenyltetrahydrofolate cyclohydrolase (reversible) (No1)
   10-formyl-THF + H+ + 3.2015e-07 prot_P07245 -> 5,10-methenyl-THF + H2O  (cytoplasm)
   Genes: ADE3 [YGR204W]

25. phosphoribosylaminoimidazolecarboxamide formyltransferase (reversible) (No2)
   3.23e-05 prot_P38009 + pmet_r_0912_REV -> 10-formyl-THF + AICAR  (cytoplasm)
   Genes: ADE17 [YMR120C]

26. inosine monophosphate cyclohydrolase (reversible) (No2)
   3.23e-05 prot_P38009 + pmet_r_0570_REV -> phosphoribosyl-formamido-carboxamide  (cytoplasm)
   Genes: ADE17 [YMR120C]

27. inosine monophosphate cyclohydrolase (No2)
   pmet_r_0570 + 3.23e-05 prot_P38009 -> H2O + IMP  (cytoplasm)
   Genes: ADE17 [YMR120C]

28. phosphoribosylaminoimidazolecarboxamide formyltransferase (No2)
   3.23e-05 prot_P38009 + pmet_r_0912 -> phosphoribosyl-formamido-carboxamide + THF  (cytoplasm)
   Genes: ADE17 [YMR120C]

29. dihydrofolate reductase (No1)
   dihydrofolic acid [mitochondrion] + H+ [mitochondrion] + NADPH [mitochondrion] + 4.5612e-06 prot_P07807 [cytoplasm] -> NADP(+) [mitochondrion] + THF [mitochondrion]
   Genes: DFR1 [YOR236W]

30. methylenetetrahydrofolate dehydrogenase (NADP) (No1)
   5,10-methylenetetrahydrofolate [mitochondrion] + NADP(+) [mitochondrion] + 3.2015e-07 prot_P09440 [cytoplasm] -> 5,10-methenyl-THF [mitochondrion] + NADPH [mitochondrion]
   Genes: MIS1 [YBR084W]

31. methenyltetrahydrifikate cyclohydrolase (No1)
   5,10-methenyl-THF [mitochondrion] + H2O [mitochondrion] + 3.2015e-07 prot_P09440 [cytoplasm] -> 10-formyl-THF [mitochondrion] + H+ [mitochondrion]
   Genes: MIS1 [YBR084W]

32. methionyl-tRNA formyltransferase (No1)
   10-formyl-THF [mitochondrion] + Met-tRNA(Met) [mitochondrion] + 0.0021368 prot_P32785 [cytoplasm] -> fMet-tRNA(fMet) [mitochondrion] + H+ [mitochondrion] + THF [mitochondrion]
   Genes: FMT1 [YBL013W]

33. formate-tetrahydrofolate ligase (No1)
   ATP [mitochondrion] + formate [mitochondrion] + THF [mitochondrion] + 4.5687e-05 prot_P09440 [cytoplasm] -> 10-formyl-THF [mitochondrion] + ADP [mitochondrion] + phosphate [mitochondrion]
   Genes: MIS1 [YBR084W]

34. formate-tetrahydrofolate ligase (reversible) (No1)
   10-formyl-THF [mitochondrion] + ADP [mitochondrion] + phosphate [mitochondrion] + 3.2015e-07 prot_P09440 [cytoplasm] -> ATP [mitochondrion] + formate [mitochondrion] + THF [mitochondrion]
   Genes: MIS1 [YBR084W]

35. glycine cleavage system (No1)
   L-glycine [mitochondrion] + NAD [mitochondrion] + THF [mitochondrion] + 1.6898e-07 prot_P09624 [cytoplasm] + 1.6898e-07 prot_P39726 [cytoplasm] + 1.6898e-07 prot_P48015 [cytoplasm] + 1.6898e-07 prot_P49095 [cytoplasm] -> 5,10-methylenetetrahydrofolate [mitochondrion] + ammonium [mitochondrion] + carbon dioxide [mitochondrion] + NADH [mitochondrion]
   Genes: GCV3 [YAL044C] and GCV1 [YDR019C] and LPD1 [YFL018C] and GCV2 [YMR189W]

36. glycine hydroxymethyltransferase (reversible) (No1)
   5,10-methylenetetrahydrofolate [mitochondrion] + H2O [mitochondrion] + L-glycine [mitochondrion] + 1.7581e-05 prot_P37292 [cytoplasm] -> L-serine [mitochondrion] + THF [mitochondrion]
   Genes: SHM1 [YBR263W]

37. glycine hydroxymethyltransferase (No1)
   L-serine [mitochondrion] + THF [mitochondrion] + 1.8519e-05 prot_P37292 [cytoplasm] -> 5,10-methylenetetrahydrofolate [mitochondrion] + H2O [mitochondrion] + L-glycine [mitochondrion]
   Genes: SHM1 [YBR263W]

38. glycine-cleavage complex (lipoamide) (No1)
   H+ [mitochondrion] + L-glycine [mitochondrion] + lipoamide [mitochondrion] + 4.2801e-07 prot_P09624 [cytoplasm] + 4.2801e-07 prot_P39726 [cytoplasm] + 4.2801e-07 prot_P48015 [cytoplasm] + 4.2801e-07 prot_P49095 [cytoplasm] -> carbon dioxide [mitochondrion] + S(8)-aminomethyldihydrolipoamide [mitochondrion]
   Genes: GCV3 [YAL044C] and GCV1 [YDR019C] and LPD1 [YFL018C] and GCV2 [YMR189W]

39. glycine-cleavage system (lipoamide) (No1)
   S(8)-aminomethyldihydrolipoamide [mitochondrion] + THF [mitochondrion] + 1.6898e-07 prot_P09624 [cytoplasm] + 1.6898e-07 prot_P39726 [cytoplasm] + 1.6898e-07 prot_P48015 [cytoplasm] + 1.6898e-07 prot_P49095 [cytoplasm] -> 5,10-methylenetetrahydrofolate [mitochondrion] + ammonium [mitochondrion] + dihydrolipoamide [mitochondrion]
   Genes: GCV3 [YAL044C] and GCV1 [YDR019C] and LPD1 [YFL018C] and GCV2 [YMR189W]

40. glycine-cleavage complex (lipoamide) (arm)
   dihydrolipoamide + NAD -> pmet_r_0505  (mitochondrion)
   Genes: (GCV3 [YAL044C] and GCV1 [YDR019C] and LPD1 [YFL018C] and GCV2 [YMR189W]) or (KGD2 [YDR148C] and LPD1 [YFL018C] and KGD1 [YIL125W])

41. glycine-cleavage complex (lipoamide) (No1)
   3.0899e-07 prot_P09624 [cytoplasm] + 3.0899e-07 prot_P39726 [cytoplasm] + 3.0899e-07 prot_P48015 [cytoplasm] + 3.0899e-07 prot_P49095 [cytoplasm] + pmet_r_0505 [mitochondrion] -> H+ [mitochondrion] + lipoamide [mitochondrion] + NADH [mitochondrion]
   Genes: GCV3 [YAL044C] and GCV1 [YDR019C] and LPD1 [YFL018C] and GCV2 [YMR189W]

42. glycine-cleavage complex (lipoamide) (No2)
   9.992e-06 prot_P09624 [cytoplasm] + pmet_r_0505 [mitochondrion] + 9.992e-06 prot_P19262 [cytoplasm] + 9.992e-06 prot_P20967 [cytoplasm] -> H+ [mitochondrion] + lipoamide [mitochondrion] + NADH [mitochondrion]
   Genes: KGD2 [YDR148C] and LPD1 [YFL018C] and KGD1 [YIL125W]

43. glycine-cleavage complex (lipoylprotein) (No1)
   H+ [mitochondrion] + L-glycine [mitochondrion] + lipoylprotein [mitochondrion] + 1.6898e-07 prot_P09624 [cytoplasm] + 1.6898e-07 prot_P39726 [cytoplasm] + 1.6898e-07 prot_P48015 [cytoplasm] + 1.6898e-07 prot_P49095 [cytoplasm] -> carbon dioxide [mitochondrion] + S(8)-aminomethyldihydrolipoylprotein [mitochondrion]
   Genes: GCV3 [YAL044C] and GCV1 [YDR019C] and LPD1 [YFL018C] and GCV2 [YMR189W]

44. glycine-cleavage complex (lipoylprotein) (No1)
   S(8)-aminomethyldihydrolipoylprotein [mitochondrion] + THF [mitochondrion] + 1.6898e-07 prot_P09624 [cytoplasm] + 1.6898e-07 prot_P39726 [cytoplasm] + 1.6898e-07 prot_P48015 [cytoplasm] + 1.6898e-07 prot_P49095 [cytoplasm] -> 5,10-methylenetetrahydrofolate [mitochondrion] + ammonium [mitochondrion] + dihydrolipoylprotein [mitochondrion]
   Genes: GCV3 [YAL044C] and GCV1 [YDR019C] and LPD1 [YFL018C] and GCV2 [YMR189W]

45. glycine-cleavage complex (lipoylprotein) (No1)
   dihydrolipoylprotein [mitochondrion] + NAD [mitochondrion] + 1.6898e-07 prot_P09624 [cytoplasm] + 1.6898e-07 prot_P39726 [cytoplasm] + 1.6898e-07 prot_P48015 [cytoplasm] + 1.6898e-07 prot_P49095 [cytoplasm] -> H+ [mitochondrion] + lipoylprotein [mitochondrion] + NADH [mitochondrion]
   Genes: GCV3 [YAL044C] and GCV1 [YDR019C] and LPD1 [YFL018C] and GCV2 [YMR189W]

46. methenyltetrahydrifikate cyclohydrolase (reversible) (No1)
   10-formyl-THF [mitochondrion] + H+ [mitochondrion] + 3.2015e-07 prot_P09440 [cytoplasm] -> 5,10-methenyl-THF [mitochondrion] + H2O [mitochondrion]
   Genes: MIS1 [YBR084W]

47. tetrahydrofolate aminomethyltransferase (No1)
   5,10-methenyl-THF [mitochondrion] + H2O [mitochondrion] + 1.6898e-07 prot_P09624 [cytoplasm] + 1.6898e-07 prot_P39726 [cytoplasm] + 1.6898e-07 prot_P48015 [cytoplasm] + 1.6898e-07 prot_P49095 [cytoplasm] -> 5-formyltetrahydrofolic acid [mitochondrion] + H+ [mitochondrion]
   Genes: GCV3 [YAL044C] and GCV1 [YDR019C] and LPD1 [YFL018C] and GCV2 [YMR189W]

48. methylenetetrahydrofolate dehydrogenase (NADP) (reversible) (No1)
   5,10-methenyl-THF [mitochondrion] + NADPH [mitochondrion] + 3.2015e-07 prot_P09440 [cytoplasm] -> 5,10-methylenetetrahydrofolate [mitochondrion] + NADP(+) [mitochondrion]
   Genes: MIS1 [YBR084W]

Subsystem: One carbon pool by folate